Pyruvate metabolism in Escherichia coli PA15
Subsystem of AGORA2 Escherichia coli PA15, a genome-scale metabolic model of Escherichia coli PA15, version 2.01. It holds 23 reactions and 33 genes.

reaction | equation | compartment | EC | gene rule | PMID
ACALD: acetaldehyde dehydrogenase (acetylating) | Acetaldehyde + CoA + NAD+ ⇌ Acetyl-CoA + H+ + NADH | cytosol | 1.2.1.10 | ECPA15_RS10260 or ECPA15_RS18920 | -
ACCOACL: Acetyl-CoA:carbon-dioxide ligase (ADP-forming) | Acetyl-CoA + Carboxybiotin-carboxyl-carrier protein → Holocarboxylase (biotin covalent bound to Lys residue of apoC) + Malonyl-CoA | cytosol | 6.4.1.2 | ECPA15_RS02110 and ECPA15_RS18280 | -
POR4: Pyruvate-flavodoxin oxidoreductase (EC 1.2.7.-) | Acetyl-CoA + CO2 + Reduced ferredoxin ⇌ CoA + Oxidized ferredoxin + H+ + Pyruvate | cytosol | 1.2.7.1 | ECPA15_RS11570 | -
LDH_D: D-Lactate Dehydrogenase | D-lactate + NAD+ ⇌ H+ + NADH + Pyruvate | cytosol | 1.1.1.28 | ECPA15_RS17015 or ECPA15_RS11585 | -
PFL: pyruvate formate lyase | CoA + Pyruvate → Acetyl-CoA + Formate | cytosol | 2.3.1.54 | (ECPA15_RS27225 or ECPA15_RS22430) or (ECPA15_RS06025 or ECPA15_RS06460 or ECPA15_RS27230) | -
PTAr: phosphotransacetylase | Acetyl-CoA + phosphate ⇌ Acetyl phosphate + CoA | cytosol | 2.3.1.8 | ECPA15_RS18185 | -
ACKr: acetate kinase | Acetate + ATP ⇌ Acetyl phosphate + ADP | cytosol | 2.7.2.1 | ECPA15_RS22435 or ECPA15_RS18180 | -
FHL: Formate-hydrogen lyase | Formate + H+ → CO2 + Hydrogen | cytosol | 1.2.1.2, 1.12.1.2 | - | -
POX: pyruvate oxidase | H2O + Pyruvate + Ubiquinone-8 → Acetate + CO2 + Ubiquinol-8 | cytosol | 1.2.2.2 | ECPA15_RS06315 | -
AKGS: 2-Oxogluterate synthase | CO2 + NADH + Succinyl-CoA → 2-Oxoglutarate + CoA + NAD+ | cytosol | 1.2.4.2, 1.8.1.4, 2.3.1.61 | ECPA15_RS05140 or ECPA15_RS05145 | -
ALCD19: alcohol dehydrogenase (glycerol) | D-Glyceraldehyde + H+ + NADH ⇌ Glycerol + NAD+ | cytosol | 1.1.1.1 | ECPA15_RS12010 or ECPA15_RS28855 or ECPA15_RS24985 or ECPA15_RS03155 or ECPA15_RS10260 | -
LCADi: Lactaldehyde Dehydrogenase | H2O + (S)-lactaldehyde + NAD+ → 2 H+ + L-lactate + NADH | cytosol | 1.2.1.22 | ECPA15_RS24975 or ECPA15_RS11680 | -
L_LACD: L-Lactate dehydrogenase, irreversible | 2 Ferricytochrome c + L-lactate → 2 Ferrocytochrome C + 2 H+ + Pyruvate | cytosol | - | ECPA15_RS25075 | -
L_LACD2: L-Lactate dehydrogenase (ubiquinone) | L-lactate + Ubiquinone-8 → Pyruvate + Ubiquinol-8 | cytosol | 1.1.2.3 | ECPA15_RS25075 | -
L_LACD3: L-Lactate dehydrogenase (menaquinone) | L-lactate + Menaquinone 8 → Menaquinol 8 + Pyruvate | cytosol | 1.1.2.3 | ECPA15_RS25075 | -
ME2: Malic Enzyme (NADP) | L-malate + NADP+ → CO2 + NADPH + Pyruvate | cytosol | 1.1.1.40 | ECPA15_RS18960 | -
PPCr: phosphoenolpyruvate carboxylase, reversible | H+ + Oxaloacetate + phosphate ⇌ CO2 + H2O + Phosphoenolpyruvate | cytosol | 4.1.1.31 | ECPA15_RS27250 | -
DHAPT: Dihydroxyacetone phosphotransferase | glycerone + Phosphoenolpyruvate → Dihydroxyacetone phosphate + Pyruvate | cytosol | 2.7.1.121 | ECPA15_RS10045 or ECPA15_RS10045 or ECPA15_RS10045 or ECPA15_RS10050 or ECPA15_RS10045 or ECPA15_RS10055 | -
MGSA: Methylglyoxal Synthase | Dihydroxyacetone phosphate → methylglyoxal + phosphate | cytosol | 4.2.3.3 | ECPA15_RS06775 | -
LGTHL: Lactoylglutathione Lyase | Reduced glutathione + methylglyoxal → (R)-S-lactoylglutathionate(1-) | cytosol | 4.4.1.5 | ECPA15_RS13345 | -
GLYOX: Hydroxyacylglutathione Hydrolase | H2O + (R)-S-lactoylglutathionate(1-) → Reduced glutathione + H+ + D-lactate | cytosol | 3.1.2.6 | ECPA15_RS02260 | -
D_LACD: D-Lactate dehydrogenase irreversible | 2 Ferricytochrome c + D-lactate → 2 Ferrocytochrome C + 2 H+ + Pyruvate | cytosol | 1.1.2.4, 1.1.2.5 | ECPA15_RS17015 or ECPA15_RS11585 | -
LDH_D2: D-lactate dehydrogenase | D-lactate + Ubiquinone-8 → Pyruvate + Ubiquinol-8 | cytosol | 1.1.2.4 | ECPA15_RS11585 or ECPA15_RS17015 | -